One subsystem of AGORA2 Klebsiella pneumoniae subsp pneumoniae KPNIH16, a genome-scale metabolic model of Klebsiella pneumoniae subsp pneumoniae KPNIH16, version 2.01: 4 reactions and 9 genes.
Reactions are grouped by the subsystem they have in other AGORA2 strains.

reaction | equation | compartment | EC | gene rule | PMID
Diphosphomevalonate Decarboxylase, Cytosol | (R)-5-Diphosphomevalonate + ATP → ADP + CO2 + Isopentenyl diphosphate + phosphate | cytoplasm | - | WP_002884329.1 | -
Isopentenyl-Diphosphate D-Isomerase | Isopentenyl diphosphate ⇌ Dimethylallyl diphosphate | cytoplasm | 5.3.3.2 | WP_002916298.1 or KPNIH16_RS18215 | -
(2E,6E)-farnesyl-diphosphate diphosphate-lyase(alpha-farnesene-forming) | Farnesyl diphosphate ⇌ alpha-Farnesene + Diphosphate | cytoplasm | - | KPNIH16_RS26540 or WP_002913342.1 | -
Mevalonate Kinase (ATP) Cytosol | ATP + (R)-mevalonate → (R)-5-phosphonatomevalonate(3-) + ADP + H+ | cytoplasm | - | WP_004151053.1 or KPNIH16_RS04575 or WP_002890286.1 or WP_004151801.1 | -

Subsystem: Squalene and cholesterol synthesis